Citric acid cycle in Ruminococcaceae nov ERR1022299
Subsystem of AGORA2 Ruminococcaceae nov ERR1022299, a genome-scale metabolic model of Ruminococcaceae nov ERR1022299, version 2.01. It holds 6 reactions and 5 genes.

1. aconitase (half-reaction A, Citrate hydro-lyase), EC 4.2.1.3
   Citrate <-> cis-Aconitate + H2O  (cytosol)
   Genes: ERR1022299.contigs.RAST.CDS.2211 and unknown gene

2. aconitase (half-reaction B, Isocitrate hydro-lyase), EC 4.2.1.3
   cis-Aconitate + H2O <-> Isocitrate  (cytosol)
   Genes: unknown gene and ERR1022299.contigs.RAST.CDS.2211

3. fumarate reductase, EC 1.3.99.1
   2-Demethylmenaquinol 8 + Fumarate -> 2-Demethylmenaquinone 8 + Succinate  (cytosol)

4. fumarate reductase, EC 1.3.99.1
   Fumarate + Ubiquinol-8 -> Ubiquinone-8 + Succinate  (cytosol)

5. Fumarase, EC 4.2.1.2
   Fumarate + H2O <-> L-malate  (cytosol)
   Genes: ERR1022299.contigs.RAST.CDS.681 or ERR1022299.contigs.RAST.CDS.1661

6. Oxaloacetate synthase, reversible, EC 2.3.3.1, 2.3.3.3, 4.1.3.7
   Citrate + CoA + H+ <-> Acetyl-CoA + H2O + Oxaloacetate  (cytosol)
   Genes: ERR1022299.contigs.RAST.CDS.1088 or ERR1022299.contigs.RAST.CDS.2011